One subsystem of Generated by homology with MetaCyc database (JunGeng/Microbiota-D3), a genome-scale metabolic model of Blautia obeum ATCC 29174: 3 reactions and 2 genes.

- ATP + hydrogencarbonate + propanoyl-CoA ⇌ ADP + (S)-methylmalonyl-CoA + H+ + phosphate in the system. propionyl-CoA carboxylase;propionyl CoA carboxylase (EC 6.4.1.3), encoded by NQ503_RS09380 [WP_005424523.1]. Rhea 23723; KEGG R01859.
- acetyl-CoA + a [BCCP dimer]-N6-carboxybiotinyl-L-lysine → malonyl-CoA + a [BCCP dimer]-N6-biotinyl-L-lysine in the system. acetyl-CoA carboxyltransferase;acetyl-CoA carboxylase;acetyl-CoA carboxytransferase;acetyl/propionyl-coa carboxylase alpha chain;Biotin carboxylase;acetyl CoA carboxytransferase (EC 2.1.3.15), encoded by NQ503_RS09380 [WP_005424523.1].
- ATP + hydrogencarbonate + a [BCCP dimer]-N6-biotinyl-L-lysine → ADP + H+ + phosphate + a [BCCP dimer]-N6-carboxybiotinyl-L-lysine in the system. biotin carboxylase;Biotin carboxylase (EC 6.3.4.14), encoded by NQ503_RS09380 [WP_005424523.1] or NQ503_RS01475 [WP_005425236.1]. Rhea 13502; KEGG R04385.

Genes: NQ503_RS09380, NQ503_RS01475

Subsystem: 3-hydroxypropanoate/4-hydroxybutanate cycle